Pathway: DNA replication - Streptococcus suis YB51 (serotype 3)
KEGG pathway ssuy03030
Organism: Streptococcus suis YB51 (serotype 3) (Prokaryotes > Bacteria > Bacilli > Streptococcus)
Genes are placed on KEGG's reference pathway by orthology. The organism may not use every step.
Class: Genetic Information Processing > Replication and repair

## Genes
* YB51_6330: DNA polymerase III alpha subunit [K02337; EC 2.7.7.7]
* YB51_8860: DNA polymerase III alpha subunit [K03763; EC 2.7.7.7]
* YB51_7265: DNA polymerase III subunits gamma and tau [K02343; EC 2.7.7.7]
* YB51_4075: DNA polymerase III delta prime subunit [K02341; EC 2.7.7.7]
* YB51_6815: DNA polymerase III delta subunit [K02340; EC 2.7.7.7]
* YB51_0010: DNA polymerase III beta subunit [K02338; EC 2.7.7.7]
* YB51_9830: Replicative DNA helicase [K02314; EC 5.6.2.3]
* YB51_6400: DNA primase [K02316; EC 2.7.7.101]
* YB51_0735: tRNA-binding protein [K03111]
* YB51_2200: Single-stranded DNA-binding protein [K03111]
* YB51_8225: Single-stranded DNA-binding protein [K03111]
* YB51_5100: Ribonuclease HII [K03470; EC 3.1.26.4]
* YB51_1085: Ribonuclease HIII [K03471; EC 3.1.26.4]
* YB51_3000: DNA polymerase I [K02335; EC 2.7.7.7]
* YB51_5905: DNA ligase [K01972; EC 6.5.1.2]
